One subsystem of Lactobacillus silagei JCM 19001 (Tjmoutinho/Lactobacillus), a genome-scale metabolic model of Secundilactobacillus silagei JCM 19001: 7 reactions and 11 genes.
The model file names no subsystems; reactions are grouped by the subsystem or pathway that their identifiers have in BiGG, VMH, KEGG or MetaCyc, so a group may be only a fragment of its pathway.

1. L-Tyrosine:2-oxoglutarate aminotransferase, EC 2.6.1.1, 2.6.1.5, 2.6.1.57
   2-Oxoglutarate + L-Tyrosine ⇌ L-Glutamate + p-hydroxyphenylpyruvate  (cytosol)
   Genes: (1302250_._3_._peg_._1234 or 1302250_._3_._peg_._1841 or 1302250_._3_._peg_._1842 or 1302250_._3_._peg_._2654 or 1302250_._3_._peg_._3077 or 1302250_._3_._peg_._3078 or 1302250_._3_._peg_._309 or 1302250_._3_._peg_._3240 or 1302250_._3_._peg_._338) or 1302250_._3_._peg_._1 or 1302250_._3_._peg_._3519

2. rxn03397_c, EC 2.1.1.201
   S-Adenosyl-L-methionine + 2-Octaprenyl-6-methoxy-1,4-benzoquinone → S-Adenosyl-homocysteine + H+ + 2-Octaprenyl-3-methyl-6-methoxy-1,4-benzoquinone  (cytosol)

3. 2-Octaprenyl-3-methyl-6-methoxy-1,4-benzoquinone ,NADPH2:oxygen oxidoreductase, EC 1.14.13.-
   NADPH + O2 + H+ + 2-Octaprenyl-3-methyl-6-methoxy-1,4-benzoquinone → H2O + NADP + 2-Octaprenyl-3-methyl-5-hydroxy-6-methoxy-1,4-benzoquinone  (cytosol)

4. 3-demethylubiquinone-9 3-o-methyltransferase, EC 2.1.1.64
   S-Adenosyl-L-methionine + 2-Octaprenyl-3-methyl-5-hydroxy-6-methoxy-1,4-benzoquinone → S-Adenosyl-homocysteine + H+ + Ubiquinone-8  (cytosol)

5. all-trans-octaprenyl-diphosphate:4-hydroxybenzoate 3-octaprenyltransferase, EC 2.5.1.-, 2.5.1.39
   4-Hydroxybenzoate + Farnesylfarnesylgeraniol → PPi + H+ + 3-Octaprenyl-4-hydroxybenzoate  (cytosol)

6. 3-octaprenyl-4-hydroxybenzoate carboxy-lyase, EC 4.1.1.-
   H+ + 3-Octaprenyl-4-hydroxybenzoate → CO2 + 2-Octaprenylphenol  (cytosol)

7. S-adenosyl-L-methionine:3-(all-trans-octaprenyl)benzene-1,2-diol 2-O-methyltransferase, EC 2.1.1.222
   S-Adenosyl-L-methionine + 2-Octaprenyl-6-hydroxyphenol → S-Adenosyl-homocysteine + H+ + 2-Octaprenyl-6-methoxyphenol  (cytosol)

Subsystem: Ubiquinone and other terpenoid-quinone biosynthesis